Reactions with no subsystem in an organism or community that the file does not name (part 2 of 2)
Subsystem of filtered-Reactions.tbl (DriesClose/Validation-PaRMMoSaHN), a genome-scale metabolic model of an organism or community that the file does not name. It holds 367 reactions and 125 genes.

reaction | equation | compartment | EC | gene rule | PMID
D-mannitol transport via ABC system | H2O [cytosol] + ATP [cytosol] + D-Mannitol [extracellular space] -> H+ [cytosol] + ADP [cytosol] + Phosphate [cytosol] + D-Mannitol [cytosol] | several | - | NOEMGP_08330 | -
Deoxycholate transporter | H+ [cytosol] + Deoxycholate [cytosol] <-> H+ [extracellular space] + Deoxycholate [extracellular space] | several | - | NOEMGP_04340 or NOEMGP_17035 or NOEMGP_21135 | -
folate ABC transporter | H2O [cytosol] + ATP [cytosol] + Folate [extracellular space] -> H+ [cytosol] + ADP [cytosol] + Phosphate [cytosol] + Folate [cytosol] | several | - | NOEMGP_16340 | -
H2Ot5 | H2O [extracellular space] <-> H2O [cytosol] | several | - | - | -
Ammonia transport via diffusion | NH3 [extracellular space] <-> NH3 [cytosol] | several | - | - | -
CO2 transporter via diffusion | CO2 [extracellular space] <-> CO2 [cytosol] | several | - | - | -
O2 transport via diffusion | O2 [extracellular space] <-> O2 [cytosol] | several | - | - | -
5-Methylthio-D-ribose transport in/out via proton symport | H+ [extracellular space] + 5-Methylthio-D-ribose [extracellular space] <-> H+ [cytosol] + 5-Methylthio-D-ribose [cytosol] | several | - | - | -
(R)-Propane-1,2-diol transport via diffusion (extracellular to periplasm) | (R)-1,2-Propanediol [cytosol] <-> (R)-1,2-Propanediol [extracellular space] | several | - | - | -
(S)-Propane-1,2-diol transport via diffusion (extracellular to periplasm) | 1,2-Propanediol [cytosol] <-> 1,2-Propanediol [extracellular space] | several | - | - | -
Cyanide transport via diffusion (extracellular to periplasm) | HCN [cytosol] <-> HCN [extracellular space] | several | - | - | -
Dimethyl sulfoxide transport via diffusion (extracellular to periplasm) | DMSO [cytosol] <-> DMSO [extracellular space] | several | - | - | -
Dimethyl sulfide transport via diffusion (extracellular to periplasm) | Methyl sulfide [cytosol] <-> Methyl sulfide [extracellular space] | several | - | - | -
ethanol transport via diffusion (extracellular to periplasm) | Ethanol [cytosol] <-> Ethanol [extracellular space] | several | - | - | -
formaldehyde transport via diffusion (extracellular to periplasm) | Formaldehyde [cytosol] <-> Formaldehyde [extracellular space] | several | - | - | -
Glyceraldehyde transport via diffusion (extracellular to periplasm) | D-Glyceraldehyde [cytosol] <-> D-Glyceraldehyde [extracellular space] | several | - | - | -
hydrogen peroxide transport via diffusion (external) | H2O2 [cytosol] <-> H2O2 [extracellular space] | several | - | - | -
h2s transport (periplasm) | H+ [cytosol] + H2S [cytosol] <-> H+ [extracellular space] + H2S [extracellular space] | several | - | - | -
hydrogen transport via diffusion (extracellular to periplasm) | H2 [cytosol] <-> H2 [extracellular space] | several | - | - | -
Indole transport via diffusion (extracellular to periplasm) | indol [cytosol] <-> indol [extracellular space] | several | - | - | -
nitrious oxide transport via diffusion (extracellular to periplasm) | Nitrous oxide [cytosol] <-> Nitrous oxide [extracellular space] | several | - | - | -
nitric oxide transport via diffusion (extracellular to periplasm) | NO [cytosol] <-> NO [extracellular space] | several | - | - | -
propanal transport via diffusion (extracellular to periplasm) | Propanal [cytosol] <-> Propanal [extracellular space] | several | - | - | -
Trimethylamine N-oxide transport via diffusion (extracellular to periplasm) | (CH3)3NO [cytosol] <-> (CH3)3NO [extracellular space] | several | - | - | -
Methanethiol Transport | MTTL [extracellular space] <-> MTTL [cytosol] | several | - | - | -
Methane Transport | Methane [extracellular space] <-> Methane [cytosol] | several | - | - | -
CO transporter via diffusion | H+ [extracellular space] + CO [cytosol] <-> H+ [cytosol] + CO [extracellular space] | several | - | - | -
Methanol diffusion | Methanol [extracellular space] <-> Methanol [cytosol] | several | - | - | -
Nitrogen exchange, diffusion | N2 [extracellular space] <-> N2 [cytosol] | several | - | - | -
Ex16 | hn [extracellular space] <-> hn [cytosol] | several | - | - | -
TrnRxn_cpd03662 | n-Butanol [cytosol] <-> n-Butanol [extracellular space] | several | - | - | -
Acetone diffusion | Acetone [cytosol] <-> Acetone [extracellular space] | several | - | - | -
rxn90023_c0 | 1,3-Propanediol [cytosol] <-> 1,3-Propanediol [extracellular space] | several | - | - | -
carbonate hydro-lyase (carbon-dioxide-forming) | H+ + H2CO3 <-> CO2 + H2O | cytosol | 4.2.1.1 | - | -
S-Adenosyl-L-homocysteine hydrolase | H2O + S-Adenosyl-homocysteine <-> Adenosine + Homocysteine | cytosol | 3.3.1.1 | - | -
UTP:alpha-D-glucose-1-phosphate uridylyltransferase | UTP + Glucose-1-phosphate <-> PPi + UDP-glucose | cytosol | 2.7.7.9 | - | -
stearoyl-UDP-glucosyltransferase (diglucosyl) | UDP-glucose + Monoglucosyl-1,2 distearoylglycerol <-> UDP + Diglucosyl-1,2 distearoylglycerol | cytosol | - | - | -
stearoyl-lipoteichoic acid synthesis (n=24), linked, unsubstituted | 24 CDPglycerol + Diglucosyl-1,2 distearoylglycerol <-> 24 H+ + 24 CMP + Stearoyllipoteichoic acid (n=24), linked, unsubstituted | cytosol | 2.7.8.12 | - | -
stearoyl-lipoteichoic acid synthesis (n=24), linked, glucose substituted | 24 UDP-glucose + Stearoyllipoteichoic acid (n=24), linked, unsubstituted <-> 24 UDP + Stearoyllipoteichoic acid (n=24), linked, glucose substituted | cytosol | 2.4.1.52 | - | -
stearoyl-lipoteichoic acid synthesis (n=24), linked, N-acetylglucosamine substituted | 24 UDP-N-acetylglucosamine + Stearoyllipoteichoic acid (n=24), linked, unsubstituted <-> 24 UDP + Stearoyllipoteichoic acid (n=24), linked, N-acetyl-D-glucosamine | cytosol | 2.7.8.- | - | -
stearoyl-lipoteichoic acid synthesis (n=24), unlinked, D-alanine substituted | 24 ATP + 24 D-Alanine + Stearoyllipoteichoic acid (n=24), linked, unsubstituted -> 48 H+ + 24 AMP + 24 PPi + Stearoyllipoteichoic acid (n=24), linked, D-alanine substituted | cytosol | - | - | -
isoheptadecanoyl-UDP-glucosyltransferase (diglucosyl) | UDP-glucose + Monoglucosyl-1,2 diisoheptadecanoylglycerol <-> UDP + Diglucosyl-1,2 diisoheptadecanoylglycerol | cytosol | - | - | -
isoheptadecanoyl-lipoteichoic acid synthesis (n=24), linked, unsubstituted | 24 CDPglycerol + Diglucosyl-1,2 diisoheptadecanoylglycerol <-> 24 H+ + 24 CMP + Isoheptadecanoyllipoteichoic acid (n=24), linked, unsubstituted | cytosol | 2.7.8.12 | - | -
isoheptadecanoyl-lipoteichoic acid synthesis (n=24), linked, glucose substituted | 24 UDP-glucose + Isoheptadecanoyllipoteichoic acid (n=24), linked, unsubstituted <-> 24 UDP + Isoheptadecanoyllipoteichoic acid (n=24), linked, glucose substituted | cytosol | 2.4.1.52 | - | -
isoheptadecanoyl-lipoteichoic acid synthesis (n=24), linked, N-acetylglucosamine substituted | 24 UDP-N-acetylglucosamine + Isoheptadecanoyllipoteichoic acid (n=24), linked, unsubstituted <-> 24 UDP + Isoheptadecanoyllipoteichoic acid (n=24), linked, N-acetyl-D-glucosamine | cytosol | 2.7.8.- | - | -
isoheptadecanoyl-lipoteichoic acid synthesis (n=24), unlinked, D-alanine substituted | 24 ATP + 24 D-Alanine + Isoheptadecanoyllipoteichoic acid (n=24), linked, unsubstituted -> 48 H+ + 24 AMP + 24 PPi + Isoheptadecanoyllipoteichoic acid (n=24), linked, D-alanine substituted | cytosol | - | - | -
anteisoheptadecanoyl-UDP-glucosyltransferase (diglucosyl) | UDP-glucose + Monoglucosyl-1,2 dianteisoheptadecanoylglycerol <-> UDP + Diglucosyl-1,2 dianteisoheptadecanoylglycerol | cytosol | - | - | -
anteisoheptadecanoyl-lipoteichoic acid synthesis (n=24), linked, unsubstituted | 24 CDPglycerol + Diglucosyl-1,2 dianteisoheptadecanoylglycerol <-> 24 H+ + 24 CMP + Anteisoheptadecanoyllipoteichoic acid (n=24), linked, unsubstituted | cytosol | 2.7.8.12 | - | -
anteisoheptadecanoyl-lipoteichoic acid synthesis (n=24), linked, glucose substituted | 24 UDP-glucose + Anteisoheptadecanoyllipoteichoic acid (n=24), linked, unsubstituted <-> 24 UDP + Anteisoheptadecanoyllipoteichoic acid (n=24), linked, glucose substituted | cytosol | 2.4.1.52 | - | -
anteisoheptadecanoyl-lipoteichoic acid synthesis (n=24), linked, N-acetylglucosamine substituted | 24 UDP-N-acetylglucosamine + Anteisoheptadecanoyllipoteichoic acid (n=24), linked, unsubstituted <-> 24 UDP + Anteisoheptadecanoyllipoteichoic acid (n=24), linked, N-acetyl-D-glucosamine | cytosol | 2.7.8.- | - | -
anteisoheptadecanoyl-lipoteichoic acid synthesis (n=24), unlinked, D-alanine substituted | 24 ATP + 24 D-Alanine + Anteisoheptadecanoyllipoteichoic acid (n=24), linked, unsubstituted -> 48 H+ + 24 AMP + 24 PPi + Anteisoheptadecanoyllipoteichoic acid (n=24), linked, D-alanine substituted | cytosol | - | - | -
stearoyl-UDP-glucosyltransferase (monoglucosyl) | UDP-glucose + 1,2-Diacyl-sn-glycerol dioctadecanoyl <-> UDP + Monoglucosyl-1,2 distearoylglycerol | cytosol | - | - | -
isoheptadecanoyl-UDP-glucosyltransferase (monoglucosyl) | UDP-glucose + 1,2-Diisoheptadecanoyl-sn-glycerol <-> UDP + Monoglucosyl-1,2 diisoheptadecanoylglycerol | cytosol | - | - | -
anteisoheptadecanoyl-UDP-glucosyltransferase (monoglucosyl) | UDP-glucose + 1,2-Dianteisoheptadecanoyl-sn-glycerol <-> UDP + Monoglucosyl-1,2 dianteisoheptadecanoylglycerol | cytosol | - | - | -
ATP:oxaloacetate carboxy-lyase (transphosphorylating;phosphoenolpyruvate-forming) | ATP + Oxaloacetate <-> CO2 + ADP + Phosphoenolpyruvate | cytosol | 4.1.1.49 | - | -
trehalose transport via PEP:Pyr PTS | Phosphoenolpyruvate [cytosol] + TRHL [extracellular space] -> Pyruvate [cytosol] + Trehalose 6-phosphate [cytosol] | several | - | NOEMGP_03860 | -
D-glucose transport via PEP:Pyr PTS | Phosphoenolpyruvate [cytosol] + D-Glucose [extracellular space] -> Pyruvate [cytosol] + D-glucose-6-phosphate [cytosol] | several | - | NOEMGP_03860 | -
D-fructose transport via PEP:Pyr PTS | Phosphoenolpyruvate [cytosol] + D-Fructose [extracellular space] -> Pyruvate [cytosol] + D-fructose-1-phosphate [cytosol] | several | - | NOEMGP_07295 or NOEMGP_18710 | -
D-glucosamine transport via PEP:Pyr PTS | Phosphoenolpyruvate [cytosol] + GLUM [extracellular space] -> Pyruvate [cytosol] + D-Glucosamine phosphate [cytosol] | several | - | NOEMGP_03860 | -
maltose transport via PEP:Pyr PTS | Phosphoenolpyruvate [cytosol] + Maltose [extracellular space] -> Pyruvate [cytosol] + maltose-6-phosphate [cytosol] | several | - | NOEMGP_03860 | -
mannitol transport via PEP:Pyr PTS | Phosphoenolpyruvate [cytosol] + D-Mannitol [extracellular space] -> Pyruvate [cytosol] + D-mannitol-1-phosphate [cytosol] | several | - | NOEMGP_07225 or NOEMGP_07295 | -
Fructose transport via PEP:Pyr PTS (f6p generating) (periplasm) | Phosphoenolpyruvate [cytosol] + D-Fructose [extracellular space] -> Pyruvate [cytosol] + D-fructose-6-phosphate [cytosol] | several | - | NOEMGP_07295 or NOEMGP_18710 | -
sedoheptulose-7-phosphate:D-glyceraldehyde-3-phosphate glyceronetransferase | Glyceraldehyde3-phosphate + Sedoheptulose7-phosphate <-> D-fructose-6-phosphate + D-Erythrose4-phosphate | cytosol | 2.2.1.2 | - | -
Phosphoenolpyruvate:D-erythrose-4-phosphate C-(1-carboxyvinyl)transferase (phosphate hydrolysing, 2-carboxy-2-oxoethyl-forming) | H2O + Phosphoenolpyruvate + D-Erythrose4-phosphate -> Phosphate + DAHP | cytosol | 2.5.1.54, 4.1.2.15 | - | -
GTP 7,8-8,9-dihydrolase | H2O + GTP -> 2 H+ + Formate + 7,8-Dihydroneopterin 3'-triphosphate | cytosol | 3.5.4.16 | - | -
2-Amino-4-hydroxy-6-(erythro-1,2,3-trihydroxypropyl) dihydropteridine triphosphate phosphohydrolase (alkaline optimum) | 3 H2O + 7,8-Dihydroneopterin 3'-triphosphate -> 2 H+ + 3 Phosphate + Dihydroneopterin | cytosol | 3.1.3.1 | - | -
Dihydroneopterin aldolase | Dihydroneopterin <-> Glycolaldehyde + 2-amino-6-(hydroxymethyl)-7,8-dihydropteridin-4-ol | cytosol | - | - | -
glycolaldehyde:NAD+ oxidoreductase | H2O + NAD + Glycolaldehyde <-> 2 H+ + NADH + Glycolate | cytosol | 1.2.1.21 | - | -
Dihydropteroate synthase | ABEE + 2-amino-6-(hydroxymethyl)-7,8-dihydropteridin-4-ol <-> H2O + Dihydropteroate | cytosol | - | - | -
(3S)-3-carboxy-3-hydroxypropanoyl-CoA glyoxylate-lyase (acetyl-CoA-forming) | Malyl-CoA <-> Glyoxalate + Acetyl-CoA | cytosol | 4.1.3.24 | - | -
Acetyl-CoA:D-glucosamine-1-phosphate N-acetyltransferase | Acetyl-CoA + D-Glucosamine1-phosphate -> H+ + CoA + N-Acetyl-D-glucosamine1-phosphate | cytosol | 2.3.1.157 | - | -
UTP:N-acetyl-alpha-D-glucosamine-1-phosphate uridylyltransferase | UTP + N-Acetyl-D-glucosamine1-phosphate <-> PPi + UDP-N-acetylglucosamine | cytosol | 2.7.7.23 | - | -
ATP:CMP phosphotransferase | H+ + ATP + CMP -> ADP + CDP | cytosol | 2.7.4.14, 2.7.4.25 | - | -
CTP:sn-glycerol-3-phosphate cytidylyltransferase | CTP + Glycerol-3-phosphate <-> PPi + CDPglycerol | cytosol | 2.7.7.39 | - | -
ATP:D-ribose-5-phosphate diphosphotransferase | ATP + ribose-5-phosphate -> H+ + AMP + PRPP | cytosol | 2.7.6.1 | - | -
Orotidine-5'-phosphate:diphosphate phospho-alpha-D-ribosyl-transferase | PRPP + Orotate -> H+ + PPi + Orotidylic acid | cytosol | 2.4.2.10 | - | -
orotidine-5'-phosphate carboxy-lyase (UMP-forming) | H+ + Orotidylic acid -> CO2 + UMP | cytosol | 4.1.1.23 | - | -
D-ribose-5-phosphate aldose-ketose-isomerase | ribose-5-phosphate <-> D-Ribulose5-phosphate | cytosol | 5.3.1.6 | - | -
D-Ribulose-5-phosphate 3-epimerase | D-Ribulose5-phosphate <-> D-Xylulose5-phosphate | cytosol | 5.1.3.1 | - | -
Pyridoxal 5-phosphate synthase | L-Glutamine + Glyceraldehyde3-phosphate + D-Ribulose5-phosphate -> H+ + 3 H2O + Phosphate + L-Glutamate + Pyridoxal phosphate | cytosol | - | - | -
IMP:NAD+ oxidoreductase | H2O + NAD + IMP <-> H+ + NADH + XMP | cytosol | 1.1.1.205 | - | -
Dimethylallyl-diphosphate:isopentenyl-diphosphate | Isopentenyldiphosphate + DMAPP <-> H+ + PPi + Geranyldiphosphate | cytosol | 2.5.1.1 | - | -
Geranyl-diphosphate:isopentenyl-diphosphate geranyltrans-transferase | Isopentenyldiphosphate + Geranyldiphosphate -> H+ + PPi + Farnesyldiphosphate | cytosol | 2.5.1.10 | - | -
Farnesyl diphosphate:Isopentenyl diphosphate farnesyl cistransferase | Isopentenyldiphosphate + Farnesyldiphosphate -> H+ + PPi + trans,trans,cis-Geranylgeranyl diphosphate | cytosol | 2.5.1.- | - | -
ATP:deoxyuridine 5'-phosphotransferase | ATP + Deoxyuridine -> H+ + ADP + dUMP | cytosol | 2.7.1.21 | - | -
5,10-Methylenetetrahydrofolate:dUMP C-methyltransferase | 5-10-Methylenetetrahydrofolate + dUMP -> Dihydrofolate + dTMP | cytosol | 2.1.1.45 | - | -
ATP:dTMP phosphotransferase | H+ + ATP + dTMP <-> ADP + dTDP | cytosol | 2.7.4.13, 2.7.4.12 | - | -
ATP:shikimate 3-phosphotransferase | ATP + Shikimate -> H+ + ADP + 3-phosphoshikimate | cytosol | 2.7.1.71 | - | -
Pantothenate amidohydrolase | H2O + PAN <-> beta-Alanine + Pantoate | cytosol | 3.5.1.22 | - | -
(R)-Pantoate:NADP+ 2-oxidoreductase | NADP + Pantoate <-> H+ + NADPH + 2-Dehydropantoate | cytosol | 1.1.1.169 | - | -
ATP:nicotinamide-nucleotide adenylyltransferase | ATP + Nicotinate ribonucleotide <-> PPi + Deamido-NAD | cytosol | 2.7.7.1, 2.7.7.18 | - | -
alpha-ribazole 5-phosphate phosphatase | H2O + alpha-Ribazole 5'-phosphate -> Phosphate + alpha-Ribazole | cytosol | 3.1.3.73 | - | -
UDP-N-acetylmuramoyl-L-alanyl-D-glutamyl-meso-2,6-diaminoheptanedioate:D-alanyl-D-alanine ligase(ADP-forming) | ATP + Ala-Ala + UDP-N-acetylmuramoyl-L-alanyl-D-gamma-glutamyl-meso-2-6-diaminopimelate -> H+ + ADP + Phosphate + UDP-N-acetylmuramoyl-L-alanyl-D-glutamyl-6-carboxy-L-lysyl-D-alanyl- D-alanine | cytosol | 6.3.2.10, 6.3.2.15 | - | -
shikimate:NAD+ 3-oxidoreductase | NAD + Shikimate <-> H+ + NADH + 3-Dehydroshikimate | cytosol | 1.1.1.-, 1.1.1.282 | - | -
pyrimidine phosphatase | H2O + 5-Amino-6--5-phosphoribitylaminouracil -> 4--1-D-Ribitylamino-5-aminouracil + Phosphate | cytosol | 3.1.3.-, 3.1.3.104 | - | -
b-ketoacyl synthetase (Iso-C17:0) | 17 H+ + 12 NADPH + 6 Malonyl-CoA + Isovaleryl-CoA -> 6 CO2 + 5 H2O + 12 NADP + 7 CoA + fa11 | cytosol | - | - | -
FACOAL170(ISO) | ATP + CoA + fa11 -> AMP + PPi + fa11coa | cytosol | 6.2.1.3 | - | -
isoheptadecanoyl-glycerol-3-phosphate O-acyltransferase | Glycerol-3-phosphate + fa11coa -> CoA + 1-isoheptadecanoyl-sn-glycerol 3-phosphate | cytosol | 2.3.1.15 | - | -
isoheptadecanoyl-1-acylglycerol-3-phosphate O-acyltransferase | fa11coa + 1-isoheptadecanoyl-sn-glycerol 3-phosphate -> H+ + CoA + 1,2-diisoheptadecanoyl-sn-glycerol 3-phosphate | cytosol | 2.3.1.51 | - | -
isoheptadecanoyl-phosphatidate cytidylyltransferase | CTP + 1,2-diisoheptadecanoyl-sn-glycerol 3-phosphate <-> H+ + PPi + CDP-1,2-diisoheptadecanoylglycerol | cytosol | 2.7.7.41 | - | -
isoheptadecanoyl-CDPdiacylglycerol:sn-glycerol-3-phosphate 3-phosphatidyltransferase | Glycerol-3-phosphate + CDP-1,2-diisoheptadecanoylglycerol <-> CMP + Diisoheptadecanoylphosphatidylglycerophosphate | cytosol | 2.7.8.5 | - | -
isoheptadecanoyl-Phosphatidylglycerophosphate phosphohydrolase | H2O + Diisoheptadecanoylphosphatidylglycerophosphate -> H+ + Phosphate + Diisoheptadecanoylphosphatidylglycerol | cytosol | 3.1.3.27 | - | -
isoheptadecanoyl-cardiolipin synthase | 2 Diisoheptadecanoylphosphatidylglycerol <-> Glycerol + Isoheptadecanoylcardiolipin (B. subtilis) | cytosol | - | - | -
stearoyl-cardiolipin synthase | 2 Phosphatidylglycerol dioctadecanoyl <-> Glycerol + Stearoylcardiolipin (B. subtilis) | cytosol | - | - | -
anteisoheptadecanoyl-cardiolipin synthase | 2 Dianteisoheptadecanoylphosphatidylglycerol <-> Glycerol + Anteisoheptadecanoylcardiolipin (B. subtilis) | cytosol | - | - | -
isoheptadecanoyl-phosphatidic acid phosphatase | H2O + 1,2-diisoheptadecanoyl-sn-glycerol 3-phosphate -> H+ + Phosphate + 1,2-Diisoheptadecanoyl-sn-glycerol | cytosol | 3.1.3.4 | - | -
b-ketoacyl synthetase (Anteiso-C17:0) | 17 H+ + 12 NADPH + 6 Malonyl-CoA + 2-Methylbutyryl-CoA -> 6 CO2 + 5 H2O + 12 NADP + 7 CoA + fa12 | cytosol | - | - | -
FACOAL170(anteiso) | ATP + CoA + fa12 -> AMP + PPi + fa12coa | cytosol | 6.2.1.3 | - | -
anteisoheptadecanoyl-glycerol-3-phosphate O-acyltransferase | Glycerol-3-phosphate + fa12coa -> CoA + 1-anteisoheptadecanoyl-sn-glycerol 3-phosphate | cytosol | 2.3.1.15 | - | -
anteisoheptadecanoyl-1-acylglycerol-3-phosphate O-acyltransferase | fa12coa + 1-anteisoheptadecanoyl-sn-glycerol 3-phosphate -> H+ + CoA + 1,2-dianteisoheptadecanoyl-sn-glycerol 3-phosphate | cytosol | 2.3.1.51 | - | -
anteisoheptadecanoyl-phosphatidate cytidylyltransferase | CTP + 1,2-dianteisoheptadecanoyl-sn-glycerol 3-phosphate <-> H+ + PPi + CDP-1,2-dianteisoheptadecanoylglycerol | cytosol | 2.7.7.41 | - | -
anteisoheptadecanoyl-CDPdiacylglycerol:sn-glycerol-3-phosphate 3-phosphatidyltransferase | Glycerol-3-phosphate + CDP-1,2-dianteisoheptadecanoylglycerol <-> CMP + Dianteisoheptadecanoylphosphatidylglycerophosphate | cytosol | 2.7.8.5 | - | -
anteisoheptadecanoyl-Phosphatidylglycerophosphate phosphohydrolase | H2O + Dianteisoheptadecanoylphosphatidylglycerophosphate -> H+ + Phosphate + Dianteisoheptadecanoylphosphatidylglycerol | cytosol | 3.1.3.27 | - | -
anteisoheptadecanoyl-phosphatidic acid phosphatase | H2O + 1,2-dianteisoheptadecanoyl-sn-glycerol 3-phosphate -> H+ + Phosphate + 1,2-Dianteisoheptadecanoyl-sn-glycerol | cytosol | 3.1.3.4 | - | -
PHEt6 | H+ [extracellular space] + L-Phenylalanine [extracellular space] <-> H+ [cytosol] + L-Phenylalanine [cytosol] | several | 2.A.3.1.- | - | -
fatty-acyl-CoA synthase (n-C18:0CoA) | 3 H+ + 2 NADPH + Malonyl-CoA + Palmitoyl-CoA -> CO2 + H2O + 2 NADP + CoA + strcoa | cytosol | - | - | -
acyl-CoA:sn-glycerol-3-phosphate 1-O-acyltransferase | Glycerol-3-phosphate + strcoa -> CoA + 1-octadecanoyl-sn-glycerol 3-phosphate | cytosol | 2.3.1.15 | - | -
stearoyl-1-acylglycerol-3-phosphate O-acyltransferase | H+ + strcoa + 1-octadecanoyl-sn-glycerol 3-phosphate -> CoA + 1,2-dioctadecanoyl-sn-glycerol 3-phosphate | cytosol | 2.3.1.51 | - | -
CDP-diacylglycerol synthetase (n-C18:0) | CTP + 1,2-dioctadecanoyl-sn-glycerol 3-phosphate -> H+ + PPi + CDP-1,2-dioctadecanoylglycerol | cytosol | 2.7.7.41 | - | -
Phosphatidylglycerol synthase (n-C18:0) | Glycerol-3-phosphate + CDP-1,2-dioctadecanoylglycerol -> CMP + Phosphatidylglycerophosphate dioctadecanoyl | cytosol | 2.7.8.5 | - | -
phosphatidylglycerol phosphate phosphatase (n-C18:0) | H2O + Phosphatidylglycerophosphate dioctadecanoyl -> H+ + Phosphate + Phosphatidylglycerol dioctadecanoyl | cytosol | 3.1.3.27 | - | -
Phosphatidate phosphatase (n-C18:0) | H2O + 1,2-dioctadecanoyl-sn-glycerol 3-phosphate -> H+ + Phosphate + 1,2-Diacyl-sn-glycerol dioctadecanoyl | cytosol | 3.1.3.4 | - | -
diaminopimelate dehydrogenase | 2 H+ + NH3 + NADPH + tetrahydrodipicolinate <-> NADP + meso-2,6-Diaminopimelate | cytosol | - | - | -
meso-2,6-diaminoheptanedioate carboxy-lyase (L-lysine-forming) | H+ + meso-2,6-Diaminopimelate -> CO2 + L-Lysine | cytosol | 4.1.1.20 | - | -
L-lysine transport out via proton antiport reversible | L-Lysine [cytosol] + H+ [extracellular space] -> H+ [cytosol] + L-Lysine [extracellular space] | several | - | NOEMGP_12825 or NOEMGP_14620 | -
ATP phosphohydrolase (polar-amino-acid-importing) | H2O [cytosol] + ATP [cytosol] + L-Lysine [extracellular space] -> H+ [cytosol] + ADP [cytosol] + Phosphate [cytosol] + L-Lysine [cytosol] | several | 3.6.3.21 | NOEMGP_09360 or NOEMGP_09370 or NOEMGP_11760 or NOEMGP_17965 | -
Lysine transporter | L-Lysine [extracellular space] + H+ [extracellular space] <-> H+ [cytosol] + L-Lysine [cytosol] | several | - | NOEMGP_12825 or NOEMGP_14620 | -
ATP:pantothenate 4'-phosphotransferase | ATP + PAN -> H+ + ADP + 4-phosphopantothenate | cytosol | 2.7.1.33 | - | -
(R)-4'-Phosphopantothenate:L-cysteine ligase | ATP + L-Cysteine + 4-phosphopantothenate -> 2 H+ + AMP + PPi + (R)-4'-Phosphopantothenoyl-L-cysteine | cytosol | 6.3.2.5, 6.3.2.51 | - | -
N-[(R)-4'-Phosphopantothenoyl]-L-cysteine carboxy-lyase | H+ + (R)-4'-Phosphopantothenoyl-L-cysteine -> CO2 + Phosphopantetheine | cytosol | 4.1.1.36 | - | -
ATP:pantetheine-4'-phosphate adenylyltransferase | ATP + Phosphopantetheine <-> PPi + Dephospho-CoA | cytosol | 2.7.7.3 | - | -
ATP:dephospho-CoA 3'-phosphotransferase | ATP + Dephospho-CoA -> H+ + ADP + CoA | cytosol | 2.7.1.24 | - | -
Glutathione transport via proton symport | H+ [extracellular space] + GSH [extracellular space] <-> H+ [cytosol] + GSH [cytosol] | several | - | - | -
sirohydrochlorin dehydrogenase | NADP + Precorrin 2 <-> 2 H+ + NADPH + Sirohydrochlorin | cytosol | - | - | -
methylene tetrahydrofolate reductase (bifurcating) | 2 NAD + 2 Reducedferredoxin + 5-Methyltetrahydrofolate <-> 2 NADH + 5-10-Methylenetetrahydrofolate + 2 Oxidizedferredoxin | cytosol | - | - | -
Heme transport via ABC system | H2O [cytosol] + ATP [cytosol] + Heme [extracellular space] -> H+ [cytosol] + ADP [cytosol] + Phosphate [cytosol] + Heme [cytosol] | several | - | NOEMGP_05380 or NOEMGP_13625 | -
heme-transporting ATPase | H2O [cytosol] + ATP [cytosol] + Heme [cytosol] -> H+ [cytosol] + ADP [cytosol] + Phosphate [cytosol] + Heme [extracellular space] | several | 3.6.3.41 | NOEMGP_05380 or NOEMGP_13625 | -
zinc transport via ABC system | H2O [cytosol] + ATP [cytosol] + Zn2+ [extracellular space] -> H+ [cytosol] + ADP [cytosol] + Phosphate [cytosol] + Zn2+ [cytosol] | several | 3.A.1.15.-, 7.2.2.s | NOEMGP_01235 or NOEMGP_09320 or NOEMGP_12710 or NOEMGP_14025 or NOEMGP_16795 or NOEMGP_18965 | -
Zn2+-exporting ATPase | H2O [cytosol] + ATP [cytosol] + Zn2+ [cytosol] -> H+ [cytosol] + ADP [cytosol] + Phosphate [cytosol] + Zn2+ [extracellular space] | several | 3.6.3.5, 7.2.2.j | NOEMGP_01235 or NOEMGP_09320 or NOEMGP_12710 or NOEMGP_14025 or NOEMGP_16795 or NOEMGP_18965 | -
zinc (Zn+2) transport out via proton antiport (periplasm) | Zn2+ [cytosol] + 2 H+ [extracellular space] <-> 2 H+ [cytosol] + Zn2+ [extracellular space] | several | - | NOEMGP_06445 or NOEMGP_17035 or NOEMGP_21135 | -
ATP phosphohydrolase (polar-amino-acid-importing) | H2O [cytosol] + ATP [cytosol] + L-Arginine [extracellular space] -> H+ [cytosol] + ADP [cytosol] + Phosphate [cytosol] + L-Arginine [cytosol] | several | 3.6.3.21, 3.A.1.3.- | NOEMGP_09360 or NOEMGP_09370 or NOEMGP_11760 | -
Arginine symporter | L-Arginine [extracellular space] + H+ [extracellular space] <-> H+ [cytosol] + L-Arginine [cytosol] | several | - | NOEMGP_01045 or NOEMGP_02910 or NOEMGP_14620 or NOEMGP_16330 or NOEMGP_17385 | -
L-arginine transport out via proton antiport (cytoplasm to periplasm) | L-Arginine [cytosol] + H+ [extracellular space] -> H+ [cytosol] + L-Arginine [extracellular space] | several | - | NOEMGP_01045 or NOEMGP_02910 or NOEMGP_14620 or NOEMGP_16330 or NOEMGP_17385 | -
L-Arginine amidinohydrolase | H2O + L-Arginine -> Urea + Ornithine | cytosol | 3.5.3.1 | - | -
Arginine permease | Ornithine [extracellular space] + H+ [extracellular space] <-> H+ [cytosol] + Ornithine [cytosol] | several | - | NOEMGP_01045 or NOEMGP_02910 or NOEMGP_14620 or NOEMGP_16330 | -
ornithine mitochondrial transport via proton antiport | Ornithine [cytosol] + H+ [extracellular space] -> H+ [cytosol] + Ornithine [extracellular space] | several | - | NOEMGP_01045 or NOEMGP_02910 or NOEMGP_14620 or NOEMGP_16330 | -
ornithine transport via ABC system | H2O [cytosol] + ATP [cytosol] + Ornithine [extracellular space] -> H+ [cytosol] + ADP [cytosol] + Phosphate [cytosol] + Ornithine [cytosol] | several | 3.6.3.21 | NOEMGP_09360 or NOEMGP_11760 | -
L-ornithine carboxy-lyase (putrescine-forming) | H+ + Ornithine -> CO2 + Putrescine | cytosol | 4.1.1.17 | - | -
ATP phosphohydrolase (polar-amino-acid-importing) | H2O [cytosol] + ATP [cytosol] + L-Glutamine [extracellular space] -> H+ [cytosol] + ADP [cytosol] + Phosphate [cytosol] + L-Glutamine [cytosol] | several | 3.6.3.21, 7.4.2.1 | NOEMGP_09360 or NOEMGP_11760 or NOEMGP_17965 | -
Na+ Glutamine symporter | L-Glutamine [extracellular space] + Na+ [extracellular space] <-> L-Glutamine [cytosol] + Na+ [cytosol] | several | - | NOEMGP_20145 or NOEMGP_22300 | -
L-glutamine reversible transport via proton symport | L-Glutamine [extracellular space] + H+ [extracellular space] <-> H+ [cytosol] + L-Glutamine [cytosol] | several | - | NOEMGP_20145 or NOEMGP_22300 | -
L-glutamine transport in via proton antiport (vacuolar) | L-Glutamine [cytosol] + H+ [extracellular space] -> H+ [cytosol] + L-Glutamine [extracellular space] | several | - | NOEMGP_20145 or NOEMGP_22300 | -
para-aminobenzoate synthetase component II | L-Glutamine + Chorismate -> Pyruvate + H+ + L-Glutamate + ABEE | cytosol | - | - | -
monosaccharide-transporting ATPase | H2O [cytosol] + ATP [cytosol] + D-Ribose [extracellular space] -> H+ [cytosol] + ADP [cytosol] + Phosphate [cytosol] + D-Ribose [cytosol] | several | 3.6.3.17 | NOEMGP_07875 or NOEMGP_09290 or NOEMGP_17280 | -
D-ribose transport out via ABC system | H2O [cytosol] + ATP [cytosol] + D-Ribose [cytosol] -> H+ [cytosol] + ADP [cytosol] + Phosphate [cytosol] + D-Ribose [extracellular space] | several | 3.A.1.2.- | NOEMGP_07875 or NOEMGP_09290 or NOEMGP_17280 | -
ATP phosphohydrolase (polar-amino-acid-importing) | H2O [cytosol] + ATP [cytosol] + L-Histidine [extracellular space] -> H+ [cytosol] + ADP [cytosol] + Phosphate [cytosol] + L-Histidine [cytosol] | several | 3.6.3.21 | NOEMGP_02210 or NOEMGP_02900 or NOEMGP_04320 or NOEMGP_09360 or NOEMGP_09370 or NOEMGP_11760 | -
HISt2 | L-Histidine [extracellular space] + H+ [extracellular space] <-> H+ [cytosol] + L-Histidine [cytosol] | several | - | NOEMGP_14620 or NOEMGP_16820 | -
L-histidine transport in via proton antiport (vacuolar) | L-Histidine [cytosol] + H+ [extracellular space] -> H+ [cytosol] + L-Histidine [extracellular space] | several | - | NOEMGP_14620 or NOEMGP_16820 | -
Cobalt-ABC transport | H2O [cytosol] + ATP [cytosol] + Co2+ [extracellular space] -> H+ [cytosol] + ADP [cytosol] + Phosphate [cytosol] + Co2+ [cytosol] | several | - | NOEMGP_04940 or NOEMGP_14025 or NOEMGP_16340 or NOEMGP_16795 | -
Cobalt (Co+2) ABC transporter (periplasm) | H2O [cytosol] + ATP [cytosol] + Co2+ [cytosol] -> H+ [cytosol] + ADP [cytosol] + Phosphate [cytosol] + Co2+ [extracellular space] | several | - | NOEMGP_04940 or NOEMGP_14025 or NOEMGP_16340 or NOEMGP_16795 | -
cobalt (Co+2) transport out via proton antiport (periplasm) | Co2+ [cytosol] + 2 H+ [extracellular space] <-> 2 H+ [cytosol] + Co2+ [extracellular space] | several | - | NOEMGP_06445 or NOEMGP_17035 or NOEMGP_21135 | -
ATP phosphohydrolase (polar-amino-acid-importing) | H2O [cytosol] + ATP [cytosol] + L-Threonine [extracellular space] -> H+ [cytosol] + ADP [cytosol] + Phosphate [cytosol] + L-Threonine [cytosol] | several | 3.6.3.21 | NOEMGP_02210 or NOEMGP_09360 | -
THRt2 | L-Threonine [extracellular space] + H+ [extracellular space] <-> H+ [cytosol] + L-Threonine [cytosol] | several | - | NOEMGP_22300 | -
L-threonine efflux transport via proton antiport (periplasm) | L-Threonine [cytosol] + H+ [extracellular space] -> H+ [cytosol] + L-Threonine [extracellular space] | several | - | NOEMGP_22300 | -
L-threonine  via sodium symport (periplasm) | L-Threonine [extracellular space] + Na+ [extracellular space] <-> L-Threonine [cytosol] + Na+ [cytosol] | several | - | NOEMGP_22300 | -
transport of l-threonine [cytosol-extraorganism](secondary antiport) | L-Threonine [cytosol] + H+ [extracellular space] <-> H+ [cytosol] + L-Threonine [periplasm] | several | - | NOEMGP_22300 | -
L-threonine acetaldehyde-lyase (glycine-forming) | L-Threonine -> Acetaldehyde + Glycine | cytosol | 4.1.2.5 | - | -
acetaldehyde transport via diffusion (extracellular to periplasm) | Acetaldehyde [cytosol] <-> Acetaldehyde [extracellular space] | several | - | - | -
nickel transport via ABC system | H2O [cytosol] + ATP [cytosol] + Ni2+ [extracellular space] -> H+ [cytosol] + ADP [cytosol] + Phosphate [cytosol] + Ni2+ [cytosol] | several | 3.6.3.24, 7.2.2.i | NOEMGP_04940 or NOEMGP_05215 or NOEMGP_05220 or NOEMGP_06055 or NOEMGP_06075 or NOEMGP_06080 or NOEMGP_13625 or NOEMGP_14025 or NOEMGP_16795 | -
Nickle (Ni+2) ABC transporter (periplasm) | H2O [cytosol] + ATP [cytosol] + Ni2+ [cytosol] -> H+ [cytosol] + ADP [cytosol] + Phosphate [cytosol] + Ni2+ [extracellular space] | several | - | NOEMGP_04940 or NOEMGP_05215 or NOEMGP_05220 or NOEMGP_06055 or NOEMGP_06075 or NOEMGP_06080 or NOEMGP_13625 or NOEMGP_14025 or NOEMGP_16795 | -
nickle (Ni+2) transport out via proton antiport (periplasm) | Ni2+ [cytosol] + 2 H+ [extracellular space] <-> 2 H+ [cytosol] + Ni2+ [extracellular space] | several | - | NOEMGP_04340 or NOEMGP_06445 or NOEMGP_21135 | -
nonpolar-amino-acid-transporting ATPase | H2O [cytosol] + ATP [cytosol] + L-Isoleucine [extracellular space] -> H+ [cytosol] + ADP [cytosol] + Phosphate [cytosol] + L-Isoleucine [cytosol] | several | 3.6.3.22 | NOEMGP_02210 | -
L-isoleucine transport in via sodium symport | L-Isoleucine [extracellular space] + Na+ [extracellular space] <-> L-Isoleucine [cytosol] + Na+ [cytosol] | several | - | NOEMGP_07985 | -
Branched chain amino acid:H+ symporter (Isoleucine) | L-Isoleucine [extracellular space] + H+ [extracellular space] <-> H+ [cytosol] + L-Isoleucine [cytosol] | several | - | NOEMGP_07985 | -
L-isoleucine transport in via proton antiport (vacuolar) | L-Isoleucine [cytosol] + H+ [extracellular space] -> H+ [cytosol] + L-Isoleucine [extracellular space] | several | - | NOEMGP_07985 | -
nonpolar-amino-acid-transporting ATPase | H2O [cytosol] + ATP [cytosol] + L-Methionine [extracellular space] -> H+ [cytosol] + ADP [cytosol] + Phosphate [cytosol] + L-Methionine [cytosol] | several | 3.6.3.22 | NOEMGP_02210 or NOEMGP_02900 | -
L-methionine transport out via proton antiport | L-Methionine [cytosol] + H+ [extracellular space] -> H+ [cytosol] + L-Methionine [extracellular space] | several | - | NOEMGP_06030 | -
L-methionine reversible transport via proton symport | H+ [extracellular space] + L-Methionine [extracellular space] <-> H+ [cytosol] + L-Methionine [cytosol] | several | - | NOEMGP_06030 | -
ATP phosphohydrolase (polar-amino-acid-importing) | H2O [cytosol] + ATP [cytosol] + L-Cysteine [extracellular space] -> H+ [cytosol] + ADP [cytosol] + Phosphate [cytosol] + L-Cysteine [cytosol] | several | 3.6.3.21 | NOEMGP_17965 or NOEMGP_18675 or NOEMGP_21585 | -
L-cysteine export via ABC system (cytoplasm to periplasm) | H2O [cytosol] + ATP [cytosol] + L-Cysteine [cytosol] -> H+ [cytosol] + ADP [cytosol] + Phosphate [cytosol] + L-Cysteine [extracellular space] | several | - | NOEMGP_17965 or NOEMGP_18675 or NOEMGP_21585 | -
L-cysteine reversible transport via proton symport | H+ [extracellular space] + L-Cysteine [extracellular space] <-> H+ [cytosol] + L-Cysteine [cytosol] | several | - | NOEMGP_21135 or NOEMGP_22300 | -
L-asparagine transport in via proton symport | H+ [extracellular space] + L-Asparagine [extracellular space] <-> H+ [cytosol] + L-Asparagine [cytosol] | several | - | NOEMGP_20145 | -
L-asparagine transport in via proton antiport (vacuolar) | L-Asparagine [cytosol] + H+ [extracellular space] -> H+ [cytosol] + L-Asparagine [extracellular space] | several | - | NOEMGP_20145 | -
L-asparagine transport via ABC system (periplasm) | H2O [cytosol] + ATP [cytosol] + L-Asparagine [extracellular space] -> H+ [cytosol] + ADP [cytosol] + Phosphate [cytosol] + L-Asparagine [cytosol] | several | 3.6.3.21 | NOEMGP_09360 or NOEMGP_11760 | -
calcium efflux  via ABC system | H2O [cytosol] + ATP [cytosol] + Ca2+ [cytosol] -> H+ [cytosol] + ADP [cytosol] + Phosphate [cytosol] + Ca2+ [extracellular space] | several | 3.6.3.-, 3.6.3.8, 7.2.2.h | NOEMGP_06055 or NOEMGP_09715 or NOEMGP_14025 or NOEMGP_20775 | -
calcium transport in/out via proton antiporter | 2 H+ [extracellular space] + Ca2+ [cytosol] <-> 2 H+ [cytosol] + Ca2+ [extracellular space] | several | 2.A.19.-.- | NOEMGP_06445 | -
calcium transport via ABC system | H2O [cytosol] + ATP [cytosol] + Ca2+ [extracellular space] -> H+ [cytosol] + ADP [cytosol] + Phosphate [cytosol] + Ca2+ [cytosol] | several | 3.6.3.- | NOEMGP_06055 or NOEMGP_09715 or NOEMGP_14025 or NOEMGP_20775 | -
calcium / sodium antiporter (1:1) | 3 Na+ [extracellular space] + Ca2+ [cytosol] -> 3 Na+ [cytosol] + Ca2+ [extracellular space] | several | - | NOEMGP_06445 | -
Cadmium-translocating P-type ATPase | H2O [cytosol] + ATP [cytosol] + Cd2+ [cytosol] -> H+ [cytosol] + ADP [cytosol] + Phosphate [cytosol] + Cd2+ [extracellular space] | several | 3.6.3.3, 3.6.3.46, 3.A.3.-.- | NOEMGP_01235 or NOEMGP_06055 or NOEMGP_14025 or NOEMGP_16795 | -
cadmium (Cd+2) transport out via proton antiport (periplasm) | H+ [extracellular space] + Cd2+ [cytosol] <-> H+ [cytosol] + Cd2+ [extracellular space] | several | - | NOEMGP_17035 or NOEMGP_21135 | -
cadmium transport in via ABC system | H2O [cytosol] + ATP [cytosol] + Cd2+ [extracellular space] -> H+ [cytosol] + ADP [cytosol] + Phosphate [cytosol] + Cd2+ [cytosol] | several | - | NOEMGP_01235 or NOEMGP_06055 or NOEMGP_14025 or NOEMGP_16795 | -
Copper-transporting ATPase | H2O [cytosol] + ATP [cytosol] + Cu2+ [cytosol] -> H+ [cytosol] + ADP [cytosol] + Phosphate [cytosol] + Cu2+ [extracellular space] | several | 3.6.3.-, 3.6.3.4, 3.A.3.-.- | NOEMGP_01235 or NOEMGP_14025 or NOEMGP_16795 | -
copper transport out via proton antiport | H+ [extracellular space] + Cu2+ [cytosol] <-> H+ [cytosol] + Cu2+ [extracellular space] | several | - | NOEMGP_04340 or NOEMGP_17035 or NOEMGP_21135 | -
Copper transport via ABC system | H2O [cytosol] + ATP [cytosol] + Cu2+ [extracellular space] -> H+ [cytosol] + ADP [cytosol] + Phosphate [cytosol] + Cu2+ [cytosol] | several | - | NOEMGP_01235 or NOEMGP_14025 or NOEMGP_16795 | -
ATP phosphohydrolase (molybdate-importing) | H2O [cytosol] + ATP [cytosol] + Molybdate [extracellular space] -> H+ [cytosol] + ADP [cytosol] + Phosphate [cytosol] + Molybdate [cytosol] | several | 3.6.3.29, 3.A.1.8.- | NOEMGP_08330 or NOEMGP_13585 or NOEMGP_15755 | -
molybdate transport via diffusion (extracellular to periplasm) | Molybdate [cytosol] <-> Molybdate [extracellular space] | several | - | - | -
nitrite transport in via proton symport, reversible | H+ [extracellular space] + Nitrite [extracellular space] <-> H+ [cytosol] + Nitrite [cytosol] | several | - | NOEMGP_00240 | -
nitrite transport out via proton antiport | Nitrite [cytosol] + H+ [extracellular space] -> H+ [cytosol] + Nitrite [extracellular space] | several | - | NOEMGP_00240 | -
Transport of succinate, extracellular | 2 H+ [extracellular space] + Succinate [extracellular space] <-> 2 H+ [cytosol] + Succinate [cytosol] | several | 2.A.56.-.- | NOEMGP_14620 or NOEMGP_15230 or NOEMGP_22300 | -
succinate transport out via proton antiport (periplasm) | Succinate [cytosol] + H+ [extracellular space] -> H+ [cytosol] + Succinate [extracellular space] | several | - | NOEMGP_14620 or NOEMGP_15230 or NOEMGP_22300 | -